One subsystem of Model Exported from COBRA Toolbox (emilpaulitz/PCM), a genome-scale metabolic model of Arabidopsis thaliana: 4 reactions and 8 genes.

- Adenosine 5-triphosphate + Orthophosphate + Pyruvate -> Diphosphate, Pyrophosphate + Adenosine 5-monophosphate + Phosphoenolpyruvate + H+, proton in the chloroplast. ATP:pyruvate,phosphate phosphotransferase (EC 2.7.9.1), encoded by Lj4g3v2375070.1.
- alpha-Ketoglutarate, 2-Oxoglutarate + Glutamine + 2 H+, proton + 2 Reduced ferredoxin -> 2 Glutamate + 2 Oxidized ferredoxin in the chloroplast. L-glutamate:ferredoxin oxidoreductase (transaminating) (EC 1.4.7.1), encoded by Lj0g3v0129059.1 or Lj1g3v4154900.1 or Lj1g3v4154900.2.
- H2O, water + [FA0705] CoA 2:0 [Acetyl coenzyme A] + Oxaloacetate -> Coenzyme A + H+, proton + Citrate in the chloroplast. acetyl-CoA:oxaloacetate C-acetyltransferase (thioester-hydrolysing) (EC 2.3.3.1, 2.3.3.3, 2.3.3.5, 2.3.3.16), no gene assigned.
- Citrate <-> H2O, water + cis-Aconitate in the chloroplast. citrate hydro-lyase (cis-aconitate-forming) (EC 4.2.1.3), encoded by Lj0g3v0329499.2 or Lj0g3v0329499.4 or Lj3g3v2905120.2 or Lj3g3v2905120.3.

Genes: Lj0g3v0129059.1, Lj1g3v4154900.1, Lj1g3v4154900.2, Lj4g3v2375070.1, Lj0g3v0329499.2, Lj0g3v0329499.4, Lj3g3v2905120.2, Lj3g3v2905120.3

Subsystem: MetaCyc:nitrogen remobilization from senescing leaves